AGORA2 Enterococcus faecalis CH19: Purine synthesis
Organism: Enterococcus faecalis CH19
11 reactions and 13 genes.

reaction | equation | compartment | EC | gene rule | PMID
adenylsuccinate lyase | N6-(1,2-Dicarboxyethyl)-AMP <=> AMP + Fumarate | cytosol | 4.3.2.2 | UCS_RS14180 | -
adenylosuccinate lyase | (S)-2-[5-Amino-1-(5-phospho-D-ribosyl)imidazole-4-carboxamido]succinate <=> 5-Amino-1-(5-Phospho-D-ribosyl)imidazole-4-carboxamide + Fumarate | cytosol | 4.3.2.2 | UCS_RS14180 | -
Phosphoribosylaminoimidazolecarboxamide Formyltransferase | 10-Formyltetrahydrofolate + 5-Amino-1-(5-Phospho-D-ribosyl)imidazole-4-carboxamide <=> 5-Formamido-1-(5-phospho-D-ribosyl)imidazole-4-carboxamide + 5,6,7,8-Tetrahydrofolate | cytosol | 2.1.2.3 | 1158627.3.1665_12.peg | -
IMP Cyclohydrolase | Water + IMP <=> 5-Formamido-1-(5-phospho-D-ribosyl)imidazole-4-carboxamide | cytosol | 2.1.2.3, 3.5.4.10 | 1158627.3.1665_12.peg | -
Glutamine Phosphoribosyldiphosphate Amidotransferase | L-glutamine + Water + 5-Phospho-alpha-D-ribose 1-diphosphate => L-glutamate + Diphosphate + 5-Phospho-beta-D-ribosylamine | cytosol | 2.4.2.14 | 1158627.3.1668.peg | -
phosphoribosylglycinamide synthetase | ATP + Glycine + 5-Phospho-beta-D-ribosylamine => ADP + N1-(5-Phospho-D-ribosyl)glycinamide + proton + hydrogenphosphate | cytosol | 6.3.4.13 | 1158627.3.1664.peg | -
phosphoribosylglycinamide formyltransferase, irreversible | 10-Formyltetrahydrofolate + N1-(5-Phospho-D-ribosyl)glycinamide => N2-Formyl-N1-(5-phospho-D-ribosyl)glycinamide + proton + 5,6,7,8-Tetrahydrofolate | cytosol | 2.1.2.2 | 1158627.3.1666_3.peg | -
Phosphoribosylformylglycinamidine Synthase | ATP + N2-Formyl-N1-(5-phospho-D-ribosyl)glycinamide + L-glutamine + Water => ADP + 2-(Formamido)-N1-(5-phospho-D-ribosyl)acetamidine + L-glutamate + proton + hydrogenphosphate | cytosol | 6.3.5.3 | 1158627.3.1669_5.peg or 1158627.3.1670_6.peg or 1158627.3.1671_7.peg | -
phosphoribosylaminoimidazole synthase | ATP + 2-(Formamido)-N1-(5-phospho-D-ribosyl)acetamidine => ADP + 5-amino-1-(5-phospho-D-ribosyl)imidazole + 2 proton + hydrogenphosphate | cytosol | 6.3.3.1 | 1158627.3.1667_8.peg | -
Phosphoribosylaminoimidazole carboxylase | 5-amino-1-(5-phospho-D-ribosyl)imidazole + ATP + Bicarbonate => 5-amino-1-(5-phospho-D-ribosyl)imidazole-4-carboxylate + ADP + proton + hydrogenphosphate | cytosol | 4.1.1.21 | 1158627.3.1673_9.peg or 1158627.3.1674_22.peg or 1158627.3.2051_15.peg | -
phosphoribosylaminoimidazolesuccinocarboxamide synthase | 5-amino-1-(5-phospho-D-ribosyl)imidazole-4-carboxylate + L-aspartate + ATP => (S)-2-[5-Amino-1-(5-phospho-D-ribosyl)imidazole-4-carboxamido]succinate + ADP + proton + hydrogenphosphate | cytosol | 6.3.2.6 | 1158627.3.1672_10.peg | -